Glutathione metabolism - Bifidobacterium longum subsp. longum JCM 1217
KEGG pathway blm00480
Organism: Bifidobacterium longum subsp. longum JCM 1217 (Prokaryotes > Bacteria > Actinomycetota > Bifidobacterium)
Genes are placed on KEGG's reference pathway by orthology. The organism may not use every step.
Class: Metabolism > Metabolism of other amino acids

Reactions:
* L-Glutamate => gamma-L-Glutamyl-L-cysteine. ATP + L-Glutamate + L-Cysteine <=> ADP + Orthophosphate + gamma-L-Glutamyl-L-cysteine (R00894, EC 6.3.2.2). Catalysed by glutamate---cysteine ligase: BLLJ_1504.
* Cys-Gly => Glycine + L-Cysteine. Cys-Gly + H2O <=> L-Cysteine + Glycine (R00899, EC 3.4.11.2). Catalysed by aminopeptidase N: BLLJ_0421.
* R-S-Cysteinylglycine => S-Substituted L-cysteine + Glycine. R-S-Cysteinylglycine + H2O <=> S-Substituted L-cysteine + Glycine (R04951, EC 3.4.11.2). Catalysed by aminopeptidase N: BLLJ_0421.
* NADP+ => NADPH. Isocitrate + NADP+ <=> 2-Oxoglutarate + CO2 + NADPH + H+ (R00267, EC 1.1.1.42). Catalysed by isocitrate dehydrogenase: BLLJ_1137.
* NADP+ => NADPH. 6-Phospho-D-gluconate + NADP+ <=> D-Ribulose 5-phosphate + CO2 + NADPH + H+ (R01528, EC 1.1.1.44). Catalysed by 6-phosphogluconate dehydrogenase: BLLJ_0190.
* NADP+ => NADPH. beta-D-Glucose 6-phosphate + NADP+ <=> D-Glucono-1,5-lactone 6-phosphate + NADPH + H+ (R02736, EC 1.1.1.363, 1.1.1.49). Catalysed by glucose-6-phosphate 1-dehydrogenase: BLLJ_0193.
* Putrescine => Spermidine. S-Adenosylmethioninamine + Putrescine <=> 5'-Methylthioadenosine + Spermidine (R01920, EC 2.5.1.16). Catalysed by spermidine synthase: BLLJ_1239.
* Cadaverine => Aminopropylcadaverine. S-Adenosylmethioninamine + Cadaverine <=> 5'-Methylthioadenosine + Aminopropylcadaverine (R08359, EC 2.5.1.16). Catalysed by spermidine synthase: BLLJ_1239.
